One subsystem of AGORA2 Escherichia coli P0304777 9, a genome-scale metabolic model of Escherichia coli P0304777 9, version 2.01: 29 reactions and 29 genes.

reaction | equation | compartment | EC | gene rule | PMID
acyl-CoA dehydrogenase (Isobutiryl-CoA) | 2 isobutyryl-CoA(4-) + O2 -> 2 2-Methylprop-2-enoyl-CoA + 2 H2O | cytosol | 1.3.8.1 | ECP03047779_RS01155 | -
dihydroxy-acid dehydratase (2,3-dihydroxy-3-methylbutanoate) | (R)-2,3-Dihydroxy-3-methylbutanoate -> 3-methyl-2-oxobutanoate + H2O | cytosol | 4.2.1.9 | 1116170.3.3968.peg | -
3-methyl-2-oxobutanoate synthase | 3-Carboxy-3-hydroxy-4-methylpentanoate + CoA + H+ <-> 3-methyl-2-oxobutanoate + Acetyl-CoA + H2O | cytosol | 2.3.3.13, 4.1.3.12 | 1116170.3.69.peg | -
Valine Transaminase | 2-Oxoglutarate + L-valine <-> 3-methyl-2-oxobutanoate + L-glutamate | cytosol | 2.6.1.42, 2.6.1.6 | 1116170.3.3967_18.peg | -
Valine-pyruvate aminotransferase, reversible | Pyruvate + L-valine <-> 3-methyl-2-oxobutanoate + L-alanine | cytosol | 2.6.1.66 | 1116170.3.3715.peg | -
Isoleucine Transaminase | 2-Oxoglutarate + L-isoleucine <-> 3-methyl-2-oxopentanoate + L-glutamate | cytosol | 2.6.1.42 | 1116170.3.3967_18.peg | -
2-oxoisovalerate dehydrogenase (acylating; 3-methyl-2-oxopentanoate) | 3-methyl-2-oxopentanoate + CoA + NAD+ -> 2-methylbutanoyl-CoA(4-) + CO2 + NADH | cytosol | 1.2.1.25 | - | -
(S)-2-methylbutanoyl-CoA:oxygen 2,3-oxidoreductase | 2 2-methylbutanoyl-CoA(4-) + O2 -> 2 2-methylcrotonoyl-CoA(4-) + 2 H2O | cytosol | 1.3.8.1 | ECP03047779_RS01155 | -
Leucine Transaminase | 2-Oxoglutarate + L-leucine <-> 4-methyl-2-oxopentanoate + L-glutamate | cytosol | 2.6.1.42, 2.6.1.6, 2.6.1.67 | 1116170.3.3967_18.peg | -
2-oxoisovalerate dehydrogenase (acylating; 4-methyl-2-oxopentaoate) | 4-methyl-2-oxopentanoate + CoA + NAD+ <-> CO2 + Isovaleryl-CoA + NADH | cytosol | 1.2.1.25 | - | -
3 hydroxyisobutyrate dehydrogenase | 3-hydroxy-2-methylpropanoate + NAD+ -> 2-methyl-3-oxopropanoate + H+ + NADH | cytosol | 1.1.1.31 | ECP03047779_RS12525 or ECP03047779_RS20535 | -
(2R,3S)-3-methylmalate:NAD+ oxidoreductase | D-erythro-3-Methylmalate + NAD+ -> 2-Oxobutanoate + CO2 + NADH | cytosol | - | 1116170.3.68.peg | -
(S)-2-Aceto-2-hydroxybutanoate pyruvate-lyase (carboxylating) | 2-Oxobutanoate + Hydroxy ethyl Thiamin diphosphate <-> (S)-2-Aceto-2-hydroxybutanoate + Thiamine diphosphate | cytosol | 2.2.1.6 | 1116170.3.3871_7.peg or 1116170.3.3872_6.peg or 1116170.3.3965_6.peg or 1116170.3.3966_7.peg or 1116170.3.73_6.peg or 1116170.3.74_7.peg | -
(S)-2-Aceto-2-hydroxybutanoate isomerase | (S)-2-Aceto-2-hydroxybutanoate <-> (R)-3-Hydroxy-3-methyl-2-oxopentanoate | cytosol | 1.1.1.86, 5.4.99.3 | ECP03047779_RS20180 | -
(R)-2,3-Dihydroxy-3-methylpentanoate:NADP+ oxidoreductase | (R)-2,3-Dihydroxy-3-methylpentanoate + NADP+ <-> (R)-3-Hydroxy-3-methyl-2-oxopentanoate + H+ + NADPH | cytosol | 1.1.1.86 | ECP03047779_RS20180 | -
ketol-acid reductoisomerase (2-Acetolactate) | (S)-2-Aceto-2-hydroxybutanoate + H+ + NADPH <-> (R)-2,3-Dihydroxy-3-methylpentanoate + NADP+ | cytosol | 1.1.1.86 | 1116170.3.3971.peg | -
Dihydroxy-acid dehydratase (2,3-dihydroxy-3-methylpentanoate) | (R)-2,3-Dihydroxy-3-methylpentanoate -> 3-methyl-2-oxopentanoate + H2O | cytosol | 4.2.1.9 | 1116170.3.3968.peg | -
pyruvatethiamin diphosphate acetaldehydetransferase | H+ + Pyruvate + Thiamine diphosphate -> CO2 + Hydroxy ethyl Thiamin diphosphate | cytosol | 2.2.1.6 | ((ECP03047779_RS19625 or ECP03047779_RS20155 or ECP03047779_RS00370) and (ECP03047779_RS00365 or ECP03047779_RS20150 or ECP03047779_RS19630)) or ECP03047779_RS00565 | -
2-Acetolactate pyruvate-lyase (carboxylating) | (S)-2-Acetolactate + Thiamine diphosphate <-> Hydroxy ethyl Thiamin diphosphate + Pyruvate | cytosol | 2.2.1.6 | 1116170.3.3871_7.peg or 1116170.3.3872_6.peg or 1116170.3.3965_6.peg or 1116170.3.3966_7.peg or 1116170.3.73_6.peg or 1116170.3.74_7.peg | -
Lipoamide synthase | S-Acetyldihydrolipoamide + Thiamine diphosphate -> Hydroxy ethyl Thiamin diphosphate + lipoamide | cytosol | 1.2.4.1 | ECP03047779_RS00565 | -
3-isopropylmalate dehydrogenase (EC 1.1.1.85) | 3-Carboxy-2-hydroxy-4-methylpentanoate + NAD+ <-> 3-Carboxy-4-methyl-2-oxopentanoate + H+ + NADH | cytosol | 1.1.1.85 | 1116170.3.68.peg | -
2-Oxo-4-methyl-3-carboxypentanoate decarboxylation | 3-Carboxy-4-methyl-2-oxopentanoate + H+ -> 4-methyl-2-oxopentanoate + CO2 | cytosol | 1.1.1.85 | - | -
3-isopropylmalate dehydratase | 3-Carboxy-2-hydroxy-4-methylpentanoate <-> 2-Isopropylmaleate + H2O | cytosol | 4.2.1.33 | 1116170.3.66_16.peg or 1116170.3.67_15.peg | -
2-isopropylmalate hydratase | 2-Isopropylmaleate + H2O <-> 3-Carboxy-3-hydroxy-4-methylpentanoate | cytosol | 4.2.1.33 | 1116170.3.66_16.peg or 1116170.3.67_15.peg | -
ketol-acid reductoisomerase (2,3-dihydroxy-3-methylbutanoate) | (R)-2,3-Dihydroxy-3-methylbutanoate + NADP+ <-> (S)-2-Acetolactate + H+ + NADPH | cytosol | 1.1.1.86 | 1116170.3.3971.peg | -
(S)-2-Acetolactate isomerase | (S)-2-Acetolactate <-> 2-Oxo-3-hydroxyisovalerate | cytosol | 5.4.99.3, 1.1.1.86 | 1116170.3.3971.peg | -
ketol-acid reductoisomerase (2,3-dihydroxy-3-methylbutanoate) | (R)-2,3-Dihydroxy-3-methylbutanoate + NADP+ <-> 2-Oxo-3-hydroxyisovalerate + H+ + NADPH | cytosol | 1.1.1.86 | 1116170.3.3971.peg | -
2-Methylacetyl-CoA thiolase | 2-methylacetoacetyl-CoA(4-) + CoA -> Acetyl-CoA + Propanoyl-CoA | cytosol | 2.3.1.16 | ECP03047779_RS20530 or ECP03047779_RS11955 or ECP03047779_RS12530 | -
Methylmalonyl Coenzyme A Decarboxylase | H+ + (S)-methylmalonyl-CoA(5-) -> CO2 + Propanoyl-CoA | cytosol | 4.1.1.9 | ECP03047779_RS15560 | -

Subsystem: Valine, leucine, and isoleucine metabolism